One subsystem of AGORA 1.03 Mitsuokella jalaludinii DSM 13811, a genome-scale metabolic model of Mitsuokella jalaludinii DSM 13811: 4 reactions and 6 genes.

- 2 H+ [cytosol] + Nitrate [cytosol] + Ubiquinol-8 [cytosol] => H2O [cytosol] + 2 H+ [extracellular space] + Nitrite [cytosol] + Ubiquinone-8 [cytosol]. Nitrate reductase (Ubiquinol-8), encoded by g.241944.CDS.542 and g.241944.CDS.796 and g.241944.CDS.114 and g.241944.CDS.391.
- 6 Oxidized ferredoxin + 4 H2O + 2 Ammonium <=> 6 Reduced ferredoxin + 4 H+ + 2 Nitrite in the cytosol. Ferredoxin--nitrite reductase (EC 1.7.7.1), encoded by g.241944.CDS.334.
- 16 ATP + 8 Reduced ferredoxin + 16 H2O + 2 Nitrogen => 16 ADP + 8 Oxidized ferredoxin + 2 Hydrogen + 12 H+ + 4 Ammonium + 16 phosphate in the cytosol. Nitrogenase, encoded by g.241944.CDS.95.
- 2 H+ [cytosol] + Menaquinol 8 [cytosol] + Nitrate [cytosol] => H2O [cytosol] + 2 H+ [extracellular space] + Menaquinone 8 [cytosol] + Nitrite [cytosol]. Nitrate reductase (Menaquinol-8), encoded by g.241944.CDS.542 and g.241944.CDS.796 and g.241944.CDS.114 and g.241944.CDS.391.

Genes: g.241944.CDS.334, g.241944.CDS.95, g.241944.CDS.542, g.241944.CDS.796, g.241944.CDS.114, g.241944.CDS.391

Subsystem: Nitrogen metabolism